Cardiolipin Biosynthesis CL(a-13:0/i-13:0/i-13:0/i-19:0)[rac] (PW448328)

Organism: Mus musculus
Category: Metabolic
Propagated by homology from PW387110

Description:
Cardiolipin (CL) is an important component of the inner mitochondrial membrane where it constitutes about 20% of the total lipid composition. It is essential for the optimal function of numerous enzymes that are involved in mitochondrial energy metabolism (Wikipedia). Cardiolipin biosynthesis occurs mainly in the mitochondria, but there also exists an alternative synthesis route for CDP-diacylglycerol that takes place in the endoplasmic reticulum. This second route may supplement this pathway. All membrane-localized enzymes are coloured dark green in the image. First, dihydroxyacetone phosphate (or glycerone phosphate) from glycolysis is used by the cytosolic enzyme glycerol-3-phosphate dehydrogenase [NAD(+)] to synthesize sn-glycerol 3-phosphate. Second, the mitochondrial outer membrane enzyme glycerol-3-phosphate acyltransferase esterifies an acyl-group to the sn-1 position of sn-glycerol 3-phosphate to form 1-acyl-sn-glycerol 3-phosphate (lysophosphatidic acid or LPA). Third, the enzyme 1-acyl-sn-glycerol-3-phosphate acyltransferase converts LPA into phosphatidic acid (PA or 1,2-diacyl-sn-glycerol 3-phosphate) by esterifying an acyl-group to the sn-2 position of the glycerol backbone. PA is then transferred to the inner mitochondrial membrane to continue cardiolipin synthesis. Fourth, magnesium-dependent phosphatidate cytidylyltransferase catalyzes the conversion of PA into CDP-diacylglycerol. Fifth, CDP-diacylglycerol--glycerol-3-phosphate 3-phosphatidyltransferase synthesizes phosphatidylglycerophosphate (PGP). Sixth, phosphatidylglycerophosphatase and protein-tyrosine phosphatase dephosphorylates PGP to form phosphatidylglycerol (PG). Last, cardiolipin synthase catalyzes the synthesis of cardiolipin by transferring a phosphatidyl group from a second CDP-diacylglycerol to PG. It requires a divalent metal cation cofactor.

Proteins:
Glycerol-3-phosphate dehydrogenase [NAD(+)], cytoplasmic (Gpd1, P13707); Glycerol-3-phosphate dehydrogenase [NAD(+)], cytoplasmic (Gpd1, Q5DTS5); 1-Acyl-sn-glycerol-3-phosphate acyltransferase epsilon (Agpat5, Q9D1E8); 1-acyl-sn-glycerol-3-phosphate acyltransferase epsilon (Agpat5, Q8CGN6); Phosphatidate cytidylyltransferase 2 (Cds2, Q99L43); Phosphatidate cytidylyltransferase 2 (Cds2, Q6NSU1); CDP-diacylglycerol--glycerol-3-phosphate 3-phosphatidyltransferase, mitochondrial (Pgs1, Q8BHF7); CDP-diacylglycerol--glycerol-3-phosphate 3-phosphatidyltransferase, mitochondrial (Pgs1, Q8R4R7); Phosphatidylglycerophosphatase and protein-tyrosine phosphatase 1 (Ptpmt1, Q66GT5); Phosphatidylglycerophosphatase and protein-tyrosine phosphatase 1 (Ptpmt1, Q9D622); Glycerol-3-phosphate acyltransferase; Cardiolipin synthase

Genes in the diagram:
Gpam, Crls1

Metabolites:
Anteisotridecanoyl-CoA; CDP-DG(a-13:0/i-13:0); CDP-DG(i-13:0/i-19:0); Coenzyme A; Cytidine monophosphate; Cytidine triphosphate; Dihydroxyacetone phosphate; Glycerol 3-phosphate; Hydrogen Ion; Isotridecanoyl-CoA; LysoPA(a-13:0/0:0); NAD; NADH; PA(a-13:0/i-13:0); PG(16:0/16:0); PGP(a-13:0/i-13:0); Phosphate; Pyrophosphate; Water

Reactions among these elements:
1. Dihydroxyacetone phosphate + NADH => Glycerol 3-phosphate + NAD; catalysed by Glycerol-3-phosphate dehydrogenase [NAD(+)], cytoplasmic (Gpd1)
2. Anteisotridecanoyl-CoA + Glycerol 3-phosphate => Coenzyme A + LysoPA(a-13:0/0:0); catalysed by Glycerol-3-phosphate acyltransferase
3. LysoPA(a-13:0/0:0) + Isotridecanoyl-CoA => PA(a-13:0/i-13:0) + Coenzyme A; catalysed by 1-Acyl-sn-glycerol-3-phosphate acyltransferase epsilon
4. Cytidine triphosphate + PA(a-13:0/i-13:0) => Pyrophosphate + CDP-DG(a-13:0/i-13:0); catalysed by Phosphatidate cytidylyltransferase 2
5. CDP-DG(a-13:0/i-13:0) + Glycerol 3-phosphate => PGP(a-13:0/i-13:0) + Cytidine monophosphate; catalysed by CDP-diacylglycerol--glycerol-3-phosphate 3-phosphatidyltransferase, mitochondrial